A KEGG organism pathway
Organism: Methylomonas sp. UP202 (Prokaryotes > Bacteria > other Gammaproteobacteria > Methylomonas)
Projected from a reference pathway through KEGG orthologs, so not all of it need apply to this organism.
Only part of this genome's gene assignments is listed here.

[Reaction sequence 1]
1) D-Glucose 1-phosphate => dTDP-glucose. dTTP + D-Glucose 1-phosphate <=> Diphosphate + dTDP-glucose (R02328, EC 2.7.7.24). Catalysed by glucose-1-phosphate thymidylyltransferase: rfbA (QC632_08520).
2) dTDP-glucose => dTDP-4-oxo-6-deoxy-D-glucose. dTDP-glucose <=> dTDP-4-oxo-6-deoxy-D-glucose + H2O (R06513, EC 4.2.1.46). Catalysed by dTDP-glucose 4,6-dehydratase: rfbB (QC632_08510).
3) dTDP-4-oxo-6-deoxy-D-glucose <=> dTDP-4-dehydro-beta-L-rhamnose (R06514, EC 5.1.3.13). Catalysed by dTDP-4-dehydrorhamnose 3,5-epimerase: rfbC (QC632_03940), rfbC (QC632_08535).
4) dTDP-4-dehydro-beta-L-rhamnose => dTDP-L-rhamnose. dTDP-L-rhamnose + NADP+ <=> dTDP-4-dehydro-beta-L-rhamnose + NADPH + H+ (R02777, EC 1.1.1.133). Catalysed by dTDP-4-dehydrorhamnose reductase: rfbD (QC632_08515).

The pathway described above: Polyketide sugar unit biosynthesis - Methylomonas sp. UP202
KEGG pathway meup00523
Class: Metabolism > Metabolism of terpenoids and polyketides

[Modules complete in this genome]
- dTDP-L-Rha biosynthesis, Glc-1P => dTDP-L-Rha (M00793)
